SRR9206504.asm1 (Gibbons-Lab/2021_microbiome_course_data): Valine, leucine and isoleucine degradation
Organism: an organism or community that the file does not name
8 reactions and 9 genes.
The model file names no subsystems; reactions are grouped by the subsystem or pathway that their identifiers have in BiGG, VMH, KEGG or MetaCyc, so a group may be only a fragment of its pathway.

1. 2 Methylprop 2 enoyl CoA  2 Methylbut 2 enoyl CoA, EC 4.2.1.17
   Trans-2-Methylbut-2-enoyl-CoA + H2O -> (S)-3-Hydroxy-2-methylbutyryl-CoA  (cytosol)
   Genes: k141_84_39
   Rhea 31119, 31120; KEGG R04204; MetaNetX MNXR97894

2. 3 hydroxyacyl CoA dehydrogenase  2 Methylacetoacetyl CoA, EC 1.1.1.178, 1.1.1.35
   (S)-3-Hydroxy-2-methylbutyryl-CoA + NAD+ <-> 2-Methyl-3-acetoacetyl-CoA + H+ + NADH  (cytosol)
   Genes: k141_82_434
   Rhea 13281, 13282; KEGG R04203; MetaNetX MNXR100550

3. 2-Methylacetyl-CoA thiolase, EC 2.3.1.16, 2.3.1.9
   2-Methyl-3-acetoacetyl-CoA + CoA -> Acetyl-CoA + Propanoyl-CoA  (cytosol)
   Rhea 30719, 30720; KEGG R00927; MetaNetX MNXR95195

4. Methylcrotonoyl-CoA carboxylase, EC 6.4.1.4
   3-Methylbut-2-enoyl-CoA + ATP + Bicarbonate -> 3-Methylglutaconyl-CoA + ADP + H+ + Phosphate  (cytosol)
   Genes: (k141_34_104 and k141_74_6) or (k141_53_53 and k141_74_6)
   KEGG R04138; MetaNetX MNXR101411

5. Methylglutaconyl-CoA hydratase, EC 4.2.1.18
   3-Methylglutaconyl-CoA + H2O <-> Hydroxymethylglutaryl CoA  (cytosol)
   MetaNetX MNXR101513

6. 2-oxoisovalerate dehydrogenase (acylating; 4-methyl-2-oxopentaoate), EC 1.2.1.25
   4-Methyl-2-oxopentanoate + CoA + NAD+ <-> CO2 + Isovaleryl-CoA + NADH  (cytosol)
   Genes: (k141_25_31 and k141_25_32) or (k141_25_31 and k141_5_57) or (k141_25_31 and k141_66_97) or (k141_25_31 and k141_25_32 and k141_5_57) or (k141_25_31 and k141_25_32 and k141_66_97)
   Rhea 25177, 25178; KEGG R01651; MetaNetX MNXR102172

7. 2-oxoisovalerate dehydrogenase (acylating; 3-methyl-2-oxobutanoate), EC 1.2.1.25
   3-Methyl-2-oxobutanoate + CoA + NAD+ -> CO2 + Isobutyryl-CoA + NADH  (cytosol)
   Genes: (k141_25_31 and k141_25_32) or (k141_25_31 and k141_5_57) or (k141_25_31 and k141_66_97) or (k141_25_31 and k141_25_32 and k141_5_57) or (k141_25_31 and k141_25_32 and k141_66_97)
   Rhea 13997, 13998; KEGG R01210; MetaNetX MNXR102173

8. 2-oxoisovalerate dehydrogenase (acylating; 3-methyl-2-oxopentanoate), EC 1.2.1.25
   (S)-3-Methyl-2-oxopentanoate + CoA + NAD+ -> 2-Methylbutanoyl-CoA + CO2 + NADH  (cytosol)
   Genes: (k141_25_31 and k141_25_32) or (k141_25_31 and k141_5_57) or (k141_25_31 and k141_66_97) or (k141_25_31 and k141_25_32 and k141_5_57) or (k141_25_31 and k141_25_32 and k141_66_97)
   Rhea 30907, 30908; MetaNetX MNXR102174

Genes: k141_84_39, k141_82_434, k141_34_104, k141_74_6, k141_53_53, k141_25_31, k141_25_32, k141_5_57, k141_66_97